# Cardiolipin Biosynthesis CL(i-13:0/19:0/i-21:0/a-25:0) (SMP0245634, PW247390)

Organism: Homo sapiens
Category: Metabolite Pathway / Metabolic

## Summary
Cardiolipin (CL) is an important component of the inner mitochondrial membrane where it constitutes about 20% of the total lipid composition. It is essential for the optimal function of numerous enzymes that are involved in mitochondrial energy metabolism (Wikipedia). Cardiolipin biosynthesis occurs mainly in the mitochondria, but there also exists an alternative synthesis route for CDP-diacylglycerol that takes place in the endoplasmic reticulum. This second route may supplement this pathway. All membrane-localized enzymes are coloured dark green in the image. First, dihydroxyacetone phosphate (or glycerone phosphate) from glycolysis is used by the cytosolic enzyme glycerol-3-phosphate dehydrogenase [NAD(+)] to synthesize sn-glycerol 3-phosphate. Second, the mitochondrial outer membrane enzyme glycerol-3-phosphate acyltransferase esterifies an acyl-group to the sn-1 position of sn-glycerol 3-phosphate to form 1-acyl-sn-glycerol 3-phosphate (lysophosphatidic acid or LPA). Third, the enzyme 1-acyl-sn-glycerol-3-phosphate acyltransferase converts LPA into phosphatidic acid (PA or 1,2-diacyl-sn-glycerol 3-phosphate) by esterifying an acyl-group to the sn-2 position of the glycerol backbone. PA is then transferred to the inner mitochondrial membrane to continue cardiolipin synthesis. Fourth, magnesium-dependent phosphatidate cytidylyltransferase catalyzes the conversion of PA into CDP-diacylglycerol. Fifth, CDP-diacylglycerol--glycerol-3-phosphate 3-phosphatidyltransferase synthesizes phosphatidylglycerophosphate (PGP). Sixth, phosphatidylglycerophosphatase and protein-tyrosine phosphatase dephosphorylates PGP to form phosphatidylglycerol (PG). Last, cardiolipin synthase catalyzes the synthesis of cardiolipin by transferring a phosphatidyl group from a second CDP-diacylglycerol to PG. It requires a divalent metal cation cofactor.

## Reactions among these elements
1. Dihydroxyacetone phosphate + NADH => Glycerol 3-phosphate + NAD; enzyme: Glycerol-3-phosphate dehydrogenase [NAD(+)], cytoplasmic (GPD1)
2. Isotridecanoyl-CoA + Glycerol 3-phosphate => Coenzyme A + LysoPA(i-13:0/0:0); enzyme: Glycerol-3-phosphate acyltransferase (GPAM)

## Proteins
Glycerol-3-phosphate dehydrogenase [NAD(+)], cytoplasmic (GPD1, P21695); 1-Acyl-sn-glycerol-3-phosphate acyltransferase epsilon (AGPAT5, Q9NUQ2); Phosphatidate cytidylyltransferase 2 (CDS2, O95674); CDP-diacylglycerol--glycerol-3-phosphate 3-phosphatidyltransferase, mitochondrial (PGS1, Q32NB8); Phosphatidylglycerophosphatase and protein-tyrosine phosphatase 1 (PTPMT1, Q8WUK0); Cardiolipin synthase (CRLS1, Q9UJA2); Glycerol-3-phosphate acyltransferase

## Genes in the diagram
GPAM

## Metabolites
CDP-DG(i-21:0/a-25:0); Coenzyme A; Cytidine monophosphate; Cytidine triphosphate; Dihydroxyacetone phosphate; Glycerol 3-phosphate; Hydrogen Ion; Isotridecanoyl-CoA; LysoPA(i-13:0/0:0); NAD; NADH; Nonadecanoyl-CoA; PG(16:0/16:0); Phosphate; Pyrophosphate; Water

## References
PMID 16678169, PMID 21173190, PMID 22409430, PMID 18238778, PMID 16460752, PMID 24549054, PMID 7772607, PMID 14702039, PMID 17974005